One subsystem of AGORA2 Bacillus cereus ATCC 10987, a genome-scale metabolic model of Bacillus cereus ATCC 10987, version 2.01: 13 reactions and 24 genes.

1. Acetyl-CoA:acetoacetyl-CoA transferase, reversible, EC 2.8.3.8
   Acetoacetyl-CoA + Acetate ⇌ Acetoacetate + Acetyl-CoA  (cytosol)
   Genes: BCE_RS11410 and BCE_RS11405

2. (R)-3-Hydroxybutanoate:NAD+ oxidoreductase, EC 1.1.1.30
   (R)-3-hydroxybutyrate + NAD+ ⇌ Acetoacetate + H+ + NADH  (cytosol)
   Genes: BCE_RS19560 or WP_000258421.1

3. acetoin dehydrogenase complex, EC 2.3.1.190
   (R)-Acetoin + CoA + NAD+ ⇌ Acetaldehyde + Acetyl-CoA + H+ + NADH  (cytosol)
   Genes: BCE_RS13550 and BCE_RS13565 and BCE_RS13555 and BCE_RS13560

4. Acetyl-CoA:butyrate-CoA transferase, reversible, EC 2.8.3.8
   Acetate + Butanoyl-CoA ⇌ Acetyl-CoA + Butyrate  (cytosol)
   Genes: BCE_RS11410 and BCE_RS11405

5. Butyrate kinase, reversible, EC 2.7.2.7
   ATP + Butyrate ⇌ ADP + Butanoyl phosphate  (cytosol)
   Genes: WP_000056191.1 or BCE_RS20300

6. acetolactate decarboxylase, EC 4.1.1.5
   (S)-2-Acetolactate + H+ → (R)-Acetoin + CO2  (cytosol)
   Genes: WP_000215033.1 or BCE_RS05020

7. R R butanediol dehydrogenase, EC 1.1.1.4
   R R 2 3 Butanediol + NAD+ ⇌ (R)-Acetoin + H+ + NADH  (cytosol)
   Genes: BCE_RS03875

8. Glutaconyl-1-CoA carboxy-lyase
   Glutaconoyl-CoA ⇌ crotonoyl-CoA(4-) + CO2  (cytosol)
   Genes: WP_011040340.1

9. acyl-CoA dehydrogenase (butanoyl-CoA), EC 1.3.8.1
   crotonoyl-CoA(4-) + H+ + NADH ⇌ Butanoyl-CoA + NAD+  (cytosol)
   Genes: BCE_RS26215 or BCE_RS15060 or BCE_RS11640 or BCE_RS26220 or BCE_RS24700

10. acyl-CoA dehydrogenase (butanoyl-CoA)
   Butanoyl-CoA + FAD → crotonoyl-CoA(4-) + FADH2  (cytosol)
   Genes: BCE_RS12400

11. Hydroxymethylglutaryl-CoA lyase, EC 4.1.3.4
   Hydroxymethylglutaryl-CoA → Acetoacetate + Acetyl-CoA  (cytosol)
   Genes: WP_000775434.1 or BCE_RS12415

12. acetoacetyl-CoA reductase reversible
   Acetoacetyl-CoA + H+ + NADPH → (S)-3-hydroxybutanoyl-CoA(4-) + NADP+  (cytosol)
   Genes: (BCE_RS26225 or WP_000116032.1) or (WP_000116032.1 or BCE_RS26225)

13. (S,S)-Butane-2,3-diol:NAD+ oxidoreductase, EC 1.1.1.76
   (S,S)-2,3-Butanediol + NAD+ ⇌ (S)-Acetoin + H+ + NADH  (cytosol)
   Genes: BCE_RS03875

Subsystem: Butanoate metabolism